Purine synthesis in Streptococcus pneumoniae GA13338
Subsystem of AGORA2 Streptococcus pneumoniae GA13338, a genome-scale metabolic model of Streptococcus pneumoniae GA13338, version 2.01. It holds 11 reactions and 9 genes.

reaction | equation | compartment | EC | gene rule | PMID
ADSL1r: adenylsuccinate lyase | N6-(1,2-Dicarboxyethyl)-AMP ⇌ AMP + Fumarate | cytosol | 4.3.2.2 | SPAR28_RS03840 | -
ADSL2r: adenylosuccinate lyase | (S)-2-[5-Amino-1-(5-phospho-D-ribosyl)imidazole-4-carboxamido]succinate ⇌ 5-Amino-1-(5-Phospho-D-ribosyl)imidazole-4-carboxamide + Fumarate | cytosol | 4.3.2.2 | SPAR28_RS03840 | -
AICART: Phosphoribosylaminoimidazolecarboxamide Formyltransferase | 10-Formyltetrahydrofolate + 5-Amino-1-(5-Phospho-D-ribosyl)imidazole-4-carboxamide ⇌ 5-Formamido-1-(5-phospho-D-ribosyl)imidazole-4-carboxamide + 5,6,7,8-Tetrahydrofolate | cytosol | 2.1.2.3 | 760769.3.40_12.peg | -
IMPC: IMP Cyclohydrolase | Water + IMP ⇌ 5-Formamido-1-(5-phospho-D-ribosyl)imidazole-4-carboxamide | cytosol | 2.1.2.3, 3.5.4.10 | 760769.3.40_12.peg | -
GLUPRT: Glutamine Phosphoribosyldiphosphate Amidotransferase | L-glutamine + Water + 5-Phospho-alpha-D-ribose 1-diphosphate → L-glutamate + Diphosphate + 5-Phospho-beta-D-ribosylamine | cytosol | 2.4.2.14 | 760769.3.36.peg | -
PRAGS: phosphoribosylglycinamide synthetase | ATP + Glycine + 5-Phospho-beta-D-ribosylamine → ADP + N1-(5-Phospho-D-ribosyl)glycinamide + proton + hydrogenphosphate | cytosol | 6.3.4.13 | 760769.3.41.peg | -
GARFTi: phosphoribosylglycinamide formyltransferase, irreversible | 10-Formyltetrahydrofolate + N1-(5-Phospho-D-ribosyl)glycinamide → N2-Formyl-N1-(5-phospho-D-ribosyl)glycinamide + proton + 5,6,7,8-Tetrahydrofolate | cytosol | 2.1.2.2 | 760769.3.38_3.peg | -
PRFGS: Phosphoribosylformylglycinamidine Synthase | ATP + N2-Formyl-N1-(5-phospho-D-ribosyl)glycinamide + L-glutamine + Water → ADP + 2-(Formamido)-N1-(5-phospho-D-ribosyl)acetamidine + L-glutamate + proton + hydrogenphosphate | cytosol | 6.3.5.3 | 760769.3.35_5_6.peg or 760769.3.35_5_6.peg | -
PRAIS: phosphoribosylaminoimidazole synthase | ATP + 2-(Formamido)-N1-(5-phospho-D-ribosyl)acetamidine → ADP + 5-amino-1-(5-phospho-D-ribosyl)imidazole + 2 proton + hydrogenphosphate | cytosol | 6.3.3.1 | 760769.3.37_8.peg | -
AIRC4: Phosphoribosylaminoimidazole carboxylase | 5-amino-1-(5-phospho-D-ribosyl)imidazole + ATP + Bicarbonate → 5-amino-1-(5-phospho-D-ribosyl)imidazole-4-carboxylate + ADP + proton + hydrogenphosphate | cytosol | 4.1.1.21 | 760769.3.44_9.peg | -
PRASCSi: phosphoribosylaminoimidazolesuccinocarboxamide synthase | 5-amino-1-(5-phospho-D-ribosyl)imidazole-4-carboxylate + L-aspartate + ATP → (S)-2-[5-Amino-1-(5-phospho-D-ribosyl)imidazole-4-carboxamido]succinate + ADP + proton + hydrogenphosphate | cytosol | 6.3.2.6 | 760769.3.34_10.peg | -